A KEGG organism pathway
Organism: Podospora pseudoanserina (Eukaryotes > Fungi > Ascomycetes > Sordariomycetes)
Derived from the reference map by orthology, which does not show that the pathway is active here.

[Reaction sequence 1]
1) ADP => dADP. dADP + Thioredoxin disulfide + H2O <=> Thioredoxin + ADP (R02017, EC 1.17.4.1). Catalysed by ribonucleoside-diphosphate reductase subunit M1: RNR1 (QC764_604460); ribonucleoside-diphosphate reductase subunit M2: RNR2 (QC764_711090).
2) dADP <=> dATP. ATP + dADP <=> ADP + dATP (R01137, EC 2.7.4.6). Catalysed by nucleoside-diphosphate kinase: ndk1 (QC764_209020).
3) New starting compound: GDP => dGDP. dGDP + Thioredoxin disulfide + H2O <=> GDP + Thioredoxin (R02019, EC 1.17.4.1). Catalysed by ribonucleoside-diphosphate reductase subunit M1: RNR1; ribonucleoside-diphosphate reductase subunit M2: RNR2.
4) dGDP <=> dGTP. ATP + dGDP <=> ADP + dGTP (R01857, EC 2.7.4.6). Catalysed by nucleoside-diphosphate kinase: ndk1.
5) New starting compound: CDP => dCDP. dCDP + Thioredoxin disulfide + H2O <=> Thioredoxin + CDP (R02024, EC 1.17.4.1). Catalysed by ribonucleoside-diphosphate reductase subunit M1: RNR1; ribonucleoside-diphosphate reductase subunit M2: RNR2.
6) dCDP <=> dCTP. ATP + dCDP <=> ADP + dCTP (R02326, EC 2.7.4.6). Catalysed by nucleoside-diphosphate kinase: ndk1.
7) New starting compound: UDP <=> dUDP. dUDP + Thioredoxin disulfide + H2O <=> Thioredoxin + UDP (R02018, EC 1.17.4.1). Catalysed by ribonucleoside-diphosphate reductase subunit M1: RNR1; ribonucleoside-diphosphate reductase subunit M2: RNR2.
8) dUDP <=> dUTP. ATP + dUDP <=> ADP + dUTP (R02331, EC 2.7.4.6). Catalysed by nucleoside-diphosphate kinase: ndk1.

[Reaction sequence 2]
1) UDP <=> dUDP. Reaction R02018 (RNR1, RNR2), as in step 7 of reaction sequence 1.
2) dUDP <=> dUTP. Reaction R02331 (ndk1), as in step 8 of reaction sequence 1.
3) dUTP => dUMP. dUTP + H2O <=> dUMP + Diphosphate (R02100, EC 3.6.1.23). Catalysed by dUTP diphosphatase: DUT1 (QC764_110900).
4) dUMP => dTMP. dUMP + 5,10-Methylenetetrahydrofolate <=> Dihydrofolate + dTMP (R02101, EC 2.1.1.45). Catalysed by thymidylate synthase: TMP1 (QC764_501760).
5) dTMP => dTDP. ATP + dTMP <=> ADP + dTDP (R02094, EC 2.7.4.9). Catalysed by dTMP kinase: CDC8 (QC764_000990).
6) dTDP <=> dTTP. ATP + dTDP <=> ADP + dTTP (R02093, EC 2.7.4.6). Catalysed by nucleoside-diphosphate kinase: ndk1.

[Reaction sequence 3]
1) IMP => Xanthosine 5'-phosphate. IMP + NAD+ + H2O <=> Xanthosine 5'-phosphate + NADH + H+ (R01130, EC 1.1.1.205). Catalysed by IMP dehydrogenase: IMD1 (QC764_110970).
2) Xanthosine 5'-phosphate => GMP. ATP + Xanthosine 5'-phosphate + Ammonia <=> AMP + Diphosphate + GMP (R01230, EC 6.3.5.2). Catalysed by GMP synthase (glutamine-hydrolysing): GUA1 (QC764_206240). Alternatively: ATP + Xanthosine 5'-phosphate + L-Glutamine + H2O <=> AMP + Diphosphate + GMP + L-Glutamate (R01231, EC 6.3.5.2). Catalysed by GMP synthase (glutamine-hydrolysing): GUA1.
3) GMP <=> GDP. ATP + GMP <=> ADP + GDP (R00332, EC 2.7.4.8). Catalysed by guanylate kinase: GUK1 (QC764_607610).
4) GDP <=> GTP. ATP + GDP <=> ADP + GTP (R00330, EC 2.7.4.6). Catalysed by nucleoside-diphosphate kinase: ndk1.

[Reaction sequence 4]
1) UMP <=> UDP. ATP + UMP <=> ADP + UDP (R00158, EC 2.7.4.14). Catalysed by UMP-CMP kinase: QC764_0111640, URA6 (QC764_107950).
2) UDP <=> UTP. ATP + UDP <=> ADP + UTP (R00156, EC 2.7.4.6). Catalysed by nucleoside-diphosphate kinase: ndk1.
3) UTP => CTP. ATP + UTP + Ammonia <=> ADP + Orthophosphate + CTP (R00571, EC 6.3.4.2). Catalysed by CTP synthase: URA7 (QC764_304610). Alternatively: ATP + UTP + L-Glutamine + H2O <=> ADP + Orthophosphate + CTP + L-Glutamate (R00573, EC 6.3.4.2). Catalysed by CTP synthase: URA7.
4) CTP <=> CDP. ATP + CDP <=> ADP + CTP (R00570, EC 2.7.4.6). Catalysed by nucleoside-diphosphate kinase: ndk1.

[Reaction sequence 5 (genes listed for only part of it)]
1) AMP => IMP. AMP + H2O <=> IMP + Ammonia (R00181, EC 3.5.4.6). Catalysed by AMP deaminase: AMD1 (QC764_118790).
2) IMP => Inosine. IMP + H2O <=> Inosine + Orthophosphate (R01126, EC 3.1.3.5, 3.1.3.99, 3.1.3.-). Catalysed by 5'/3'-nucleotidase: QC764_501170; IMP and pyridine-specific 5'-nucleotidase: ISN1 (QC764_120720).
3) From the substrate of step 1: AMP => Adenosine. AMP + H2O <=> Adenosine + Orthophosphate (R00183, EC 3.1.3.5). Catalysed by 5'/3'-nucleotidase: QC764_501170.
4) Adenosine => Inosine. Adenosine + H2O <=> Inosine + Ammonia (R01560, EC 3.5.4.4). Catalysed by adenosine deaminase CECR1: QC764_200460, QC764_407680.
5) Inosine <=> Hypoxanthine. Reaction R01863. No gene is listed for this step.
6) Hypoxanthine => Xanthine. Hypoxanthine + NAD+ + H2O <=> Xanthine + NADH + H+ (R01768, EC 1.17.1.4). Catalysed by xanthine dehydrogenase/oxidase: QC764_306240. Alternatively: Hypoxanthine + Oxygen + H2O <=> Xanthine + Hydrogen peroxide (R01769, EC 1.17.3.2). Catalysed by xanthine dehydrogenase/oxidase: QC764_306240.
7) Xanthine => Urate. Xanthine + NAD+ + H2O <=> Urate + NADH + H+ (R02103, EC 1.17.1.4). Catalysed by xanthine dehydrogenase/oxidase: QC764_306240. Alternatively: Xanthine + H2O + Oxygen <=> Urate + Hydrogen peroxide (R02107, EC 1.17.3.2). Catalysed by xanthine dehydrogenase/oxidase: QC764_306240.

[Reaction sequence 6 (genes listed for only part of it)]
1) IMP => N6-(1,2-Dicarboxyethyl)-AMP. Reaction R01135. No gene is listed for this step.
2) N6-(1,2-Dicarboxyethyl)-AMP => AMP. N6-(1,2-Dicarboxyethyl)-AMP <=> Fumarate + AMP (R01083, EC 4.3.2.2). Catalysed by adenylosuccinate lyase: ADE13 (QC764_702220).
3) AMP <=> ADP. ATP + AMP <=> 2 ADP (R00127, EC 2.7.4.3). Catalysed by adenylate kinase: ADK1 (QC764_305380); adenylate kinase: FAP7 (QC764_205460). Alternatively: Nucleoside triphosphate + AMP <=> NDP + ADP (R00333, EC 2.7.4.10). Catalysed by nucleoside-triphosphate--adenylate kinase: ADK2 (QC764_101770).
4) ADP <=> ATP. ATP + NDP <=> ADP + Nucleoside triphosphate (R00331, EC 2.7.4.6). Catalysed by nucleoside-diphosphate kinase: ndk1.

[Reaction sequence 7 (genes listed for only part of it)]
1) GMP => Guanosine. GMP + H2O <=> Guanosine + Orthophosphate (R01227, EC 3.1.3.5). Catalysed by 5'/3'-nucleotidase: QC764_501170.
2) Guanosine <=> Guanine. Reaction R02147. No gene is listed for this step.
3) Guanine => Xanthine. Guanine + H2O <=> Xanthine + Ammonia (R01676, EC 3.5.4.3). Catalysed by guanine deaminase: QC764_123320, QC764_603720.
4) Xanthine => Urate. Reaction R02103 (QC764_306240), as in step 7 of reaction sequence 5. Alternatively: Reaction R02107 (QC764_306240), as in step 7 of reaction sequence 5.

[Further reactions]
ADP => AMP. ADP + H2O <=> AMP + Orthophosphate (R00122, EC 3.6.1.5). Catalysed by Golgi apyrase: YND1 (QC764_602100).
Adenine <=> AMP. AMP + Diphosphate <=> Adenine + 5-Phospho-alpha-D-ribose 1-diphosphate (R00190, EC 2.4.2.7). Catalysed by adenine phosphoribosyltransferase: APT1 (QC764_103400).
GDP => GMP. GDP + H2O <=> GMP + Orthophosphate (R00328, EC 3.6.1.5). Catalysed by Golgi apyrase: YND1.
dGMP => Deoxyguanosine. dGMP + H2O <=> Deoxyguanosine + Orthophosphate (R01968, EC 3.1.3.5, 3.1.3.89). Catalysed by 5'/3'-nucleotidase: QC764_501170; 5'-deoxynucleotidase: QC764_606420.
dGMP <=> dGDP. ATP + dGMP <=> ADP + dGDP (R02090, EC 2.7.4.8). Catalysed by guanylate kinase: GUK1.
CDP => CMP. CDP + H2O <=> CMP + Orthophosphate (R00514, EC 3.6.1.5). Catalysed by Golgi apyrase: YND1.
Uracil => UMP. UMP + Diphosphate <=> Uracil + 5-Phospho-alpha-D-ribose 1-diphosphate (R00966, EC 2.4.2.9). Catalysed by uracil phosphoribosyltransferase: FUR1 (QC764_205270), QC764_706520.
UMP => Uridine. UMP + H2O <=> Uridine + Orthophosphate (R00963, EC 3.1.3.5). Catalysed by 5'/3'-nucleotidase: QC764_501170.
Uridine => UMP. ATP + Uridine <=> ADP + UMP (R00964, EC 2.7.1.48). Catalysed by uridine kinase: URK1 (QC764_124190).
Uridine => UMP. GTP + Uridine <=> GDP + UMP (R00968, EC 2.7.1.48). Catalysed by uridine kinase: URK1.
Uridine => Uracil. Uridine + H2O <=> Uracil + D-Ribose (R01080, EC 3.2.2.3). Catalysed by uridine nucleosidase: URH1 (QC764_110270).
CMP => Cytidine. CMP + H2O <=> Cytidine + Orthophosphate (R00511, EC 3.1.3.5). Catalysed by 5'/3'-nucleotidase: QC764_501170.
Cytidine => CMP. ATP + Cytidine <=> ADP + CMP (R00513, EC 2.7.1.48). Catalysed by uridine kinase: URK1.
CMP <=> CDP. ATP + CMP <=> ADP + CDP (R00512, EC 2.7.4.14). Catalysed by UMP-CMP kinase: QC764_0111640, URA6.
Cytidine => CMP. GTP + Cytidine <=> GDP + CMP (R00517, EC 2.7.1.48). Catalysed by uridine kinase: URK1.
Cytidine => Uridine. Cytidine + H2O <=> Uridine + Ammonia (R01878, EC 3.5.4.5). Catalysed by cytidine deaminase: QC764_109370.
dCMP => dUMP. dCMP + H2O <=> dUMP + Ammonia (R01663, EC 3.5.4.12). Catalysed by dCMP deaminase: DCD1 (QC764_201760).
dUMP => dUDP. ATP + dUMP <=> ADP + dUDP (R02098, EC 2.7.4.9). Catalysed by dTMP kinase: CDC8.
dUMP => Deoxyuridine. dUMP + H2O <=> Deoxyuridine + Orthophosphate (R02102, EC 3.1.3.5, 3.1.3.89). Catalysed by 5'/3'-nucleotidase: QC764_501170; 5'-deoxynucleotidase: QC764_606420.
dCMP => Deoxycytidine. dCMP + H2O <=> Deoxycytidine + Orthophosphate (R01664, EC 3.1.3.5, 3.1.3.89). Catalysed by 5'/3'-nucleotidase: QC764_501170; 5'-deoxynucleotidase: QC764_606420.
dCMP <=> dCDP. ATP + dCMP <=> ADP + dCDP (R01665, EC 2.7.4.14). Catalysed by UMP-CMP kinase: QC764_0111640, URA6.
Deoxycytidine => Deoxyuridine. Deoxycytidine + H2O <=> Deoxyuridine + Ammonia (R02485, EC 3.5.4.5). Catalysed by cytidine deaminase: QC764_109370.
dTMP => Thymidine. dTMP + H2O <=> Thymidine + Orthophosphate (R01569, EC 3.1.3.5, 3.1.3.89). Catalysed by 5'/3'-nucleotidase: QC764_501170; 5'-deoxynucleotidase: QC764_606420.
dTDP => dTMP. dTDP + H2O <=> dTMP + Orthophosphate (R02092, EC 3.6.1.5). Catalysed by Golgi apyrase: YND1.
dTTP => dTDP. dTTP + H2O <=> dTDP + Orthophosphate (R02095, EC 3.6.1.5). Catalysed by Golgi apyrase: YND1.
Adenosine <=> AMP. ATP + Adenosine <=> ADP + AMP (R00185, EC 2.7.1.20). Catalysed by adenosine kinase: ADO1 (QC764_708220).
Xanthosine 5'-phosphate => Xanthosine. Xanthosine 5'-phosphate + H2O <=> Xanthosine + Orthophosphate (R02719, EC 3.1.3.5). Catalysed by 5'/3'-nucleotidase: QC764_501170.
ATP => ADP. ATP + H2O <=> ADP + Orthophosphate (R00086, EC 3.6.1.5). Catalysed by Golgi apyrase: YND1.
GTP => GDP. GTP + H2O <=> GDP + Orthophosphate (R00335, EC 3.6.1.5). Catalysed by Golgi apyrase: YND1.
UTP => UDP. UTP + H2O <=> UDP + Orthophosphate (R00159, EC 3.6.1.5). Catalysed by Golgi apyrase: YND1.
CTP => CDP. CTP + H2O <=> CDP + Orthophosphate (R00569, EC 3.6.1.5). Catalysed by Golgi apyrase: YND1.
XTP => Xanthosine 5'-phosphate. XTP + H2O <=> Xanthosine 5'-phosphate + Diphosphate (R02720, EC 3.6.1.66). Catalysed by XTP/dITP diphosphohydrolase: HAM1 (QC764_205430).
dIDP <=> dITP. ATP + dIDP <=> ADP + dITP (R03530, EC 2.7.4.6). Catalysed by nucleoside-diphosphate kinase: ndk1.
dITP => 2'-Deoxyinosine 5'-phosphate. dITP + H2O <=> 2'-Deoxyinosine 5'-phosphate + Diphosphate (R03531, EC 3.6.1.66). Catalysed by XTP/dITP diphosphohydrolase: HAM1.
2'-Deoxyinosine 5'-phosphate => Deoxyinosine. 2'-Deoxyinosine 5'-phosphate + H2O <=> Deoxyinosine + Orthophosphate (R12958, EC 3.1.3.5, 3.1.3.89). Catalysed by 5'/3'-nucleotidase: QC764_501170; 5'-deoxynucleotidase: QC764_606420.
ITP => IDP. ITP + H2O <=> IDP + Orthophosphate (R00719, EC 3.6.1.5). Catalysed by Golgi apyrase: YND1.
IDP <=> ITP. ATP + IDP <=> ADP + ITP (R00722, EC 2.7.4.6). Catalysed by nucleoside-diphosphate kinase: ndk1.
IDP => IMP. IDP + H2O <=> IMP + Orthophosphate (R00961, EC 3.6.1.5). Catalysed by Golgi apyrase: YND1.
dAMP <=> dADP. ATP + dAMP <=> ADP + dADP (R01547, EC 2.7.4.3). Catalysed by adenylate kinase: ADK1; adenylate kinase: FAP7.
dAMP => Deoxyadenosine. dAMP + H2O <=> Deoxyadenosine + Orthophosphate (R02088, EC 3.1.3.5, 3.1.3.89). Catalysed by 5'/3'-nucleotidase: QC764_501170; 5'-deoxynucleotidase: QC764_606420.
Deoxyadenosine => Deoxyinosine. Deoxyadenosine + H2O <=> Deoxyinosine + Ammonia (R02556, EC 3.5.4.4). Catalysed by adenosine deaminase CECR1: QC764_200460, QC764_407680.

The pathway described above: Nucleotide metabolism - Podospora pseudoanserina
KEGG pathway ppsa01232
Class: Pathway map

[Modules complete in this genome]
Guanine ribonucleotide biosynthesis, IMP => GDP,GTP (M00050)
Pyrimidine ribonucleotide biosynthesis, UMP => UDP/UTP,CDP/CTP (M00052)
Deoxyribonucleotide biosynthesis, ADP/GDP/CDP/UDP => dATP/dGTP/dCTP/dUTP (M00053)
Pyrimidine deoxyribonucleotide biosynthesis, UDP => dTTP (M00938)
